thiazole biosynthesis II (aerobic bacteria) in an organism or community that the file does not name
Subsystem of Generated by homology with MetaCyc database (JunGeng/Microbiota-D3), a genome-scale metabolic model of an organism or community that the file does not name. It holds 3 reactions and 6 genes.

reaction | equation | compartment | EC | gene rule | PMID
DXS-RXN: 1-deoxy-D-xylulose-5-phosphate synthase;1-deoxy-D-xylulose 5-phosphate synthase;1-deoxyxylulose-5-phosphate synthase | D-glyceraldehyde 3-phosphate + H+ + pyruvate → CO2 + 1-deoxy-D-xylulose 5-phosphate | system | 2.2.1.7 | WP_004844068.1 or WP_024853283.1 or WP_024853666.1 or WP_024854701.1 | -
RXN0-308: cysteine desulfurase;L-cysteine:[protein cysteine] sulfurtransferase | L-cysteine + -Cys- → L-alanine + C15812 | system | - | WP_024853042.1 or WP_024854561.1 | -
RXN-12621: cysteine desulfurtrase | Adenylated-ThiS-Proteins + A(H2) + C15812 → AMP + an oxidized electron carrier + -Cys- + 2 H+ + C-terminal Gly-NH-CH(2)-C(O)SH residue | system | - | WP_024853042.1 | -